Lactobacillus plantarum strain PC520 (Tjmoutinho/Lactobacillus): Exchange and demand reactions
Organism: Lactiplantibacillus plantarum
101 reactions.

Boundary reactions, extracellular, both ways: H+; L-methionine R-oxide; Pb; Glycine; L-alanylglycine; ala-L-Thr-L; ala-L-glu-L; Salicin; Cd2+; GLUM; D-Fructose; Glycerol-3-phosphate; H2O; L-Glutamate; Na+; Cu2+; L-Arabinose; D-Mannitol; Cys-Gly; GLCN; NH3; Fe2+; Maltose; Glycerol; Gly-Met; Phosphate; L-Methionine; Choline sulfate; Zn2+; Choline; ala-L-asp-L; Sucrose; Dulcose; Gly-Phe; D-Serine; L-Serine; Xylose; Ferrichrome; D-Methionine; N-Acetyl-D-glucosamine; Butyro-betaine; Gly-Cys; Ursin; XAN; Gly-Gln; Allantoin; Riboflavin; Sorbitol; D-Alanine; Galactose; L-Malate; 2-Oxoglutarate; Cytosine; Mg; K+; D-Mannose; Thiamin; L-Lactate; L-Lysine; BET; Gly-Tyr; fe3; Mn2+; Co2+; ARSENOBETAINE; L-Methionine S-oxide; Hg2+; Ala-Leu; gly-asp-L; D-Glucose; TRHL; D-Ribose; HYXN; crotonobetaine; gly-pro-L; Gly-Leu; BIOT; O2; gly-glu-L; Ala-Gln; Uracil; L-Glutamine; met-L-ala-L; gly-asn-L; Ala-His; CELB; CO2; ocdca; L-Valine; L-Isoleucine; Nicotinamide ribonucleotide; Cl-; Sulfate; PAN; Menaquinone 7; Ca2+; Spermidine; Folate; Heme; Lanosterol.
Boundary reactions, cytosol, both ways: Biomass.